Phospholipid Biosynthesis CL(15:0cycw5/19:0cycw7/18:1(9Z)/19:0cycw7) (SMP0001213, PW001197)

Organism: Escherichia coli
Category: Metabolite Pathway / Metabolic

Description
Phospholipids are membrane components in E. coli. The major phospholipids of E. coli are phosphatidylethanolamine, phosphatidylglycerol, and cardiolipin. All phospholipids contain sn-glycerol-3-phosphate esterified with fatty acids at the sn-1 and sn-2 positions. The reaction starts from a glycerone phosphate (dihydroxyacetone phosphate) produced in glycolysis. The glycerone phosphate is transformed into an sn-glycerol 3-phosphate (glycerol 3 phosphate) by NADPH-driven glycerol-3-phosphate dehydrogenase. sn-Glycerol 3-phosphate is transformed to a 1-acyl-sn-glycerol 3-phosphate (lysophosphatidic acid). This can be achieved by an sn-glycerol-3-phosphate acyltransferase that interacts either with a long-chain acyl-CoA or with an acyl-[acp]. The 1-acyl-sn-glycerol 3-phosphate is transformed into a 1,2-diacyl-sn-glycerol 3-phosphate (phosphatidic acid) through a 1-acylglycerol-3-phosphate O-acyltransferase. This compound is then converted into a CPD-diacylglycerol through a CTP phosphatidate cytididyltransferase. CPD-diacylglycerol can be transformed either into an L-1-phosphatidylserine or an L-1-phosphatidylglycerol-phosphate through a phosphatidylserine synthase or a phosphatidylglycerophosphate synthase, respectively. The L-1-phosphatidylserine transforms into L-1-phosphatidylethanolamine through a phosphatidylserine decarboxylase. On the other hand, L-1-phosphatidylglycerol-phosphate gets transformed into an L-1-phosphatidyl-glycerol through a phosphatidylglycerophosphatase. These 2 products combine to produce a cardiolipin and an ethanolamine. The L-1 phosphatidyl-glycerol can also interact with cardiolipin synthase resulting in a glycerol and a cardiolipin.

Reactions
1. Water + PGP(16:0/22:5(7Z,10Z,13Z,16Z,19Z)) => PG(19:0cycv8c/19:iso) + Phosphate; catalyst: phosphatidylglycerophosphatase (pgpB, pgpA)
2. Dihydroxyacetone phosphate + Hydrogen Ion + NADPH => NADP + Glycerol 3-phosphate; catalyst: glycerol-3-phosphate dehydrogenase (aerobic) (gpsA); EC 1.1.1.94
3. Acyl carrier protein (acpP) + Glycerol 3-phosphate => Acyl carrier protein (acpP) + LPA(18:1(9Z)/0:0); catalyst: Glycerol-3-phosphate acyltransferase (plsB)
4. LPA(18:1(9Z)/0:0) + Stearoyl-CoA => Coenzyme A + DG(19:1(9Z)/18:1(9Z)/0:0); catalyst: 1-acyl-sn-glycerol-3-phosphate acyltransferase (plsC)
5. Cytidine triphosphate + Hydrogen Ion + DG(19:1(9Z)/18:1(9Z)/0:0) => CDP-DG(19:1(9Z)/18:1(9Z)) + Pyrophosphate; catalyst: Phosphatidate cytidylyltransferase (cdsA)
6. CDP-DG(19:1(9Z)/18:1(9Z)) + Glycerol 3-phosphate => Cytidine monophosphate + Hydrogen Ion + PGP(18:1(9Z)/18:1(9Z)); catalyst: CDP-diacylglycerol--glycerol-3-phosphate 3-phosphatidyltransferase (pgsA)
7. CDP-DG(19:1(9Z)/18:1(9Z)) + L-Serine => Cytidine monophosphate + Hydrogen Ion + PS(19:iso/18:1(9Z)); catalyst: CDP-diacylglycerol--serine O-phosphatidyltransferase (pssA)
8. Acyl carrier protein (acpP) + LPA(18:1(9Z)/0:0) => Acyl carrier protein (acpP) + DG(19:1(9Z)/18:1(9Z)/0:0); catalyst: 1-acyl-sn-glycerol-3-phosphate acyltransferase (plsC)
9. Octadecenoyl-CoA (N-C18:1CoA) + Glycerol 3-phosphate => Coenzyme A + LPA(18:1(9Z)/0:0); catalyst: Glycerol-3-phosphate acyltransferase (plsB)
10. Hydrogen Ion + PS(18:1(9Z)/16:0) => PE(18:1(9Z)/15:0) + Carbon dioxide; catalyst: Phosphatidylserine decarboxylase proenzyme (psd)
11. PG(19:0cycv8c/19:iso) + PE(18:1(9Z)/15:0) => Ethanolamine + CL(15:0cyclo/19:0cycv8c/18:1(9Z)/19:0cycv8c); catalyst: cardiolipin synthase c (clsC)

Linked pathways
glycolysis and pyruvate dehydrogenase (SMP00807)

Proteins
1-acyl-sn-glycerol-3-phosphate acyltransferase (plsC, P26647); Glycerol-3-phosphate dehydrogenase [NAD(P)+] (gpsA, P0A6S7); Phosphatidylglycerophosphatase A (pgpA, P18200); CDP-diacylglycerol--serine O-phosphatidyltransferase (pssA, P23830); Acyl carrier protein (acpP, P0A6A8); Glycerol-3-phosphate acyltransferase (plsB, P0A7A7); CDP-diacylglycerol--glycerol-3-phosphate 3-phosphatidyltransferase (pgsA, P0ABF8); cardiolipin synthase c (clsC, P75919); Phosphatidate cytidylyltransferase (cdsA, P0ABG1); Phosphatidylserine decarboxylase proenzyme (psd, P0A8K1); Phosphatidylglycerophosphatase B (pgpB, P0A924)

Metabolites
CDP-DG(19:1(9Z)/18:1(9Z)); CL(15:0cyclo/19:0cycv8c/18:1(9Z)/19:0cycv8c); Carbon dioxide; Coenzyme A; Cytidine monophosphate; Cytidine triphosphate; DG(19:1(9Z)/18:1(9Z)/0:0); Dihydroxyacetone phosphate; Ethanolamine; Glycerol 3-phosphate; Hydrogen Ion; L-Serine; LPA(18:1(9Z)/0:0); NADP; NADPH; Octadecenoyl-CoA (N-C18:1CoA); PE(18:1(9Z)/15:0); PG(19:0cycv8c/19:iso); PGP(16:0/22:5(7Z,10Z,13Z,16Z,19Z)); PGP(18:1(9Z)/18:1(9Z)); PS(18:1(9Z)/16:0); PS(19:iso/18:1(9Z)); Phosphate; Pyrophosphate; Stearoyl-CoA; Water

References
PMID 26443744, PMID 8041620, PMID 9278503, PMID 16738553, PMID 10074094, PMID 6251087, PMID 6997313, PMID 1557036, PMID 2995358, PMID 2002065, PMID 9205837, PMID 3042771, PMID 7610040, PMID 3003065, PMID 8195097, PMID 9097040, PMID 2846511, PMID 8940025